One subsystem of Mada106 (Talon-Jost/SynCom), a genome-scale metabolic model of an organism or community that the file does not name: 4 reactions and 2 genes.

reaction | equation | compartment | EC | gene rule | PMID
S-Adenosyl-L-methionine:uroporphyrin-III C-methyltransferase | 2 S-Adenosyl-L-methionine + UroporphyrinogenIII ⇌ H+ + 2 S-Adenosyl-homocysteine + Precorrin 2 | cytosol | 2.1.1.107 | gnl_DSMZ_unitig_0_quiver_consensus_2568252_2566768 | -
S-adenosyl-L-methionine:uroporphyrinogen-III C-methyltransferase | S-Adenosyl-L-methionine + UroporphyrinogenIII ⇌ H+ + S-Adenosyl-homocysteine + Precorrin 1 | cytosol | 2.1.1.107 | gnl_DSMZ_unitig_0_quiver_consensus_2568252_2566768 | -
S-adenosyl-L-methionine:precorrin-1 C-methyltransferase | S-Adenosyl-L-methionine + Precorrin 1 ⇌ S-Adenosyl-homocysteine + Precorrin 2 | cytosol | 2.1.1.107 | gnl_DSMZ_unitig_0_quiver_consensus_2568252_2566768 | -
cobyrinate:L-glutamine amido-ligase (ADP-forming) | 2 H2O + 2 ATP + 2 L-Glutamine + Cobyrinate → 2 Phosphate + 2 H+ + 2 ADP + 2 L-Glutamate + Cob(II)yrinate diamide | cytosol | 6.3.5.11 | gnl_DSMZ_unitig_0_quiver_consensus_1058240_1056843 | -

Subsystem: cob(II)yrinate a,c-diamide biosynthesis I (early cobalt insertion)